# Cardiolipin Biosynthesis CL(i-15:0/19:0/23:0/24:0) (SMP0328315, PW334004)

Organism: Mus musculus
Category: Metabolite Pathway / Metabolic
Propagated by homology from PW247552

## Reactions among these elements
1. Dihydroxyacetone phosphate + NADH => Glycerol 3-phosphate + NAD; catalysed by Glycerol-3-phosphate dehydrogenase [NAD(+)], cytoplasmic (Gpd1)
2. Isopentadecanoyl-CoA + Glycerol 3-phosphate => Coenzyme A + LysoPA(i-15:0/0:0); catalysed by Glycerol-3-phosphate acyltransferase

## Proteins
Glycerol-3-phosphate dehydrogenase [NAD(+)], cytoplasmic (Gpd1, P13707); Glycerol-3-phosphate dehydrogenase [NAD(+)], cytoplasmic (Gpd1, Q5DTS5); 1-Acyl-sn-glycerol-3-phosphate acyltransferase epsilon (Agpat5, Q9D1E8); 1-acyl-sn-glycerol-3-phosphate acyltransferase epsilon (Agpat5, Q8CGN6); Phosphatidate cytidylyltransferase 2 (Cds2, Q99L43); Phosphatidate cytidylyltransferase 2 (Cds2, Q6NSU1); CDP-diacylglycerol--glycerol-3-phosphate 3-phosphatidyltransferase, mitochondrial (Pgs1, Q8BHF7); CDP-diacylglycerol--glycerol-3-phosphate 3-phosphatidyltransferase, mitochondrial (Pgs1, Q8R4R7); Phosphatidylglycerophosphatase and protein-tyrosine phosphatase 1 (Ptpmt1, Q66GT5); Phosphatidylglycerophosphatase and protein-tyrosine phosphatase 1 (Ptpmt1, Q9D622); Glycerol-3-phosphate acyltransferase; Cardiolipin synthase

## Genes in the diagram
Gpam, Crls1

## Metabolites
Coenzyme A; Cytidine monophosphate; Cytidine triphosphate; Dihydroxyacetone phosphate; Glycerol 3-phosphate; Hydrogen Ion; Isopentadecanoyl-CoA; LysoPA(i-15:0/0:0); NAD; NADH; Nonadecanoyl-CoA; PG(16:0/16:0); Phosphate; Pyrophosphate; Water

## Summary
Cardiolipin (CL) is an important component of the inner mitochondrial membrane where it constitutes about 20% of the total lipid composition. It is essential for the optimal function of numerous enzymes that are involved in mitochondrial energy metabolism (Wikipedia). Cardiolipin biosynthesis occurs mainly in the mitochondria, but there also exists an alternative synthesis route for CDP-diacylglycerol that takes place in the endoplasmic reticulum. This second route may supplement this pathway. All membrane-localized enzymes are coloured dark green in the image. First, dihydroxyacetone phosphate (or glycerone phosphate) from glycolysis is used by the cytosolic enzyme glycerol-3-phosphate dehydrogenase [NAD(+)] to synthesize sn-glycerol 3-phosphate. Second, the mitochondrial outer membrane enzyme glycerol-3-phosphate acyltransferase esterifies an acyl-group to the sn-1 position of sn-glycerol 3-phosphate to form 1-acyl-sn-glycerol 3-phosphate (lysophosphatidic acid or LPA). Third, the enzyme 1-acyl-sn-glycerol-3-phosphate acyltransferase converts LPA into phosphatidic acid (PA or 1,2-diacyl-sn-glycerol 3-phosphate) by esterifying an acyl-group to the sn-2 position of the glycerol backbone. PA is then transferred to the inner mitochondrial membrane to continue cardiolipin synthesis. Fourth, magnesium-dependent phosphatidate cytidylyltransferase catalyzes the conversion of PA into CDP-diacylglycerol. Fifth, CDP-diacylglycerol--glycerol-3-phosphate 3-phosphatidyltransferase synthesizes phosphatidylglycerophosphate (PGP). Sixth, phosphatidylglycerophosphatase and protein-tyrosine phosphatase dephosphorylates PGP to form phosphatidylglycerol (PG). Last, cardiolipin synthase catalyzes the synthesis of cardiolipin by transferring a phosphatidyl group from a second CDP-diacylglycerol to PG. It requires a divalent metal cation cofactor.

## References
PMID 3027100, PMID 3755721, PMID 3015943, PMID 1721057, PMID 16682971, PMID 16141072